Valine, leucine and isoleucine degradation in Corynebacterium minutissimum
Subsystem of 38301.0 (lanl/friendlyNets), a genome-scale metabolic model of Corynebacterium minutissimum. It holds 8 reactions and 10 genes.
The model file names no subsystems; reactions are grouped by the subsystem or pathway that their identifiers have in BiGG, VMH, KEGG or MetaCyc, so a group may be only a fragment of its pathway.

1. Propanoyl-CoA:carbon-dioxide ligase (ADP-forming) (rxn01355_c0), EC 6.4.1.3
   Propionyl-CoA + ATP + H2CO3 → D-methylmalonyl-CoA + ADP + Phosphate + H+  (cytosol)
   Genes: SQI00668.1 or SQI00669.1 or SQH98378.1

2. L-Isoleucine:2-oxoglutarate aminotransferase (rxn01575_c0), EC 2.6.1.42
   L-Isoleucine + 2-Oxoglutarate ⇌ 3MOP + L-Glutamate  (cytosol)
   Genes: SQH99352.1

3. L-Valine:2-oxoglutarate aminotransferase (rxn00903_c0), EC 2.6.1.42, 2.6.1.6
   L-Valine + 2-Oxoglutarate ⇌ L-Glutamate + 3-Methyl-2-oxobutanoate  (cytosol)
   Genes: SQH99352.1

4. L-Leucine:2-oxoglutarate aminotransferase (rxn00806_c0), EC 2.6.1.42, 2.6.1.6, 2.6.1.67
   2-Oxoglutarate + L-Leucine ⇌ 4MOP + L-Glutamate  (cytosol)
   Genes: SQH99352.1

5. (S)-3-Hydroxyisobutyryl-CoA hydro-lyase (rxn02949_c0), EC 4.2.1.17
   Methacrylyl-CoA + H2O ⇌ (S)-3-Hydroxyisobutyryl-CoA  (cytosol)
   Genes: SQH98185.1 or SQI00578.1

6. (S)-3-Hydroxyisobutyryl-CoA hydrolase (rxn03433_c0), EC 3.1.2.4
   H2O + (S)-3-Hydroxyisobutyryl-CoA → 3-Hydroxyisobutyrate + CoA + H+  (cytosol)
   Genes: SQI00358.1

7. (2S,3S)-3-Hydroxy-2-methylbutanoyl-CoA hydro-liase (rxn02934_c0), EC 4.2.1.17
   2-methyl-3-hydroxy-butyryl-CoA ⇌ Tiglyl-CoA + H2O  (cytosol)
   Genes: SQH98185.1 or SQI00578.1

8. acetyl-CoA:propanoyl-CoA 2-C-acetyltransferase (rxn00676_c0), EC 2.3.1.16, 2.3.1.9
   Acetyl-CoA + Propionyl-CoA ⇌ 2-Methylacetoacetyl-CoA + CoA  (cytosol)
   Genes: SQI00645.1 or SQH98688.1 or SQH98186.1

Genes: SQI00358.1, SQI00668.1, SQI00669.1, SQH98378.1, SQH99352.1, SQH98185.1, SQI00578.1, SQI00645.1, SQH98688.1, SQH98186.1